One subsystem of AGORA 1.03 Ruminococcus bicirculans 80/3, a genome-scale metabolic model of Ruminococcus bicirculans 80/3: 8 reactions and 4 genes.

reaction | equation | compartment | EC | gene rule | PMID
5aizc decarboxylase | 5-amino-1-(5-phospho-D-ribosyl)imidazole-4-carboxylate + proton => 5-amino-1-(5-phospho-D-ribosyl)imidazole + carbon dioxide | cytosol | - | 1160721.6.peg.2044 | -
5-Nucleotidase (IMP) | Water + IMP => Inosine + hydrogenphosphate | cytosol | 3.1.3.5, 3.1.3.99 | - | -
Purine-Nucleoside Phosphorylase (Inosine) | Inosine + hydrogenphosphate <=> Hypoxanthine + alpha-D-Ribose 1-phosphate | cytosol | 2.4.2.1, 2.4.2.15 | 1160721.6.peg.46 | -
Purine-Nucleoside Phosphorylase (Deoxyinosine) | Deoxyinosine + hydrogenphosphate <=> 2-Deoxy-D-ribose 1-phosphate + Hypoxanthine | cytosol | 2.4.2.1, 2.4.2.4 | 1160721.6.peg.46 | -
Purine-Nucleoside Phosphorylase (Deoxyadenosine) | 2-deoxyadenosine + hydrogenphosphate <=> 2-Deoxy-D-ribose 1-phosphate + Adenine | cytosol | 2.4.2.1 | 1160721.6.peg.46 | -
Purine-Nucleoside Phosphorylase (Deoxyguanosine) | Deoxyguanosine + hydrogenphosphate <=> 2-Deoxy-D-ribose 1-phosphate + Guanine | cytosol | 2.4.2.1, 2.4.2.4 | 1160721.6.peg.46 | -
Purine-Nucleoside Phosphorylase (Guanosine) | Guanosine + hydrogenphosphate <=> Guanine + alpha-D-Ribose 1-phosphate | cytosol | 2.4.2.1, 2.4.2.15 | 1160721.6.peg.46 | -
Xanthine phosphoribosyltransferase, reversible | Diphosphate + Xanthosine 5-phosphate <=> 5-Phospho-alpha-D-ribose 1-diphosphate + Xanthine | cytosol | - | 1160721.6.peg.901 or 1160721.6.peg.1660 | -

Genes: 1160721.6.peg.2044, 1160721.6.peg.46, 1160721.6.peg.901, 1160721.6.peg.1660

Subsystem: Purine catabolism